Pathway: Aminobenzoate degradation - Pseudoalteromonas sp. SM9913
KEGG pathway psm00627
Organism: Pseudoalteromonas sp. SM9913 (Prokaryotes > Bacteria > other Gammaproteobacteria > Pseudoalteromonas)
The steps and any description are KEGG's general ones. This genome's genes are matched to them by orthology.
Class: Metabolism > Xenobiotics biodegradation and metabolism

[Reactions]
  Phenol => 4-Hydroxybenzoate. 4-Hydroxybenzoate <=> Phenol + CO2 (R01238, EC 4.1.1.61). Catalysed by flavin prenyltransferase: PSM_A0788.
  Benzamide => Benzoate. Benzamide + H2O <=> Benzoate + Ammonia (R05590, EC 3.5.1.4). Catalysed by amidase: PSM_B0486.
